Pathway: Lysine biosynthesis - Sphingobium sp. JS3065
KEGG pathway spjs00300
Organism: Sphingobium sp. JS3065 (Prokaryotes > Bacteria > Alphaproteobacteria > Sphingobium)
The steps and any description are KEGG's general ones. This genome's genes are matched to them by orthology.
Only part of this genome's gene assignments is listed here.
Class: Metabolism > Amino acid metabolism

Lysine biosynthesis, succinyl-DAP pathway, aspartate => lysine (module M00016, complete in this genome):
Step 1: L-Aspartate => 4-Phospho-L-aspartate. Reaction R00480.
Step 2: 4-Phospho-L-aspartate => L-Aspartate 4-semialdehyde. Reaction R02291.
Step 3: L-Aspartate 4-semialdehyde => (2S,4S)-4-Hydroxy-2,3,4,5-tetrahydrodipicolinate. L-Aspartate 4-semialdehyde + Pyruvate <=> (2S,4S)-4-Hydroxy-2,3,4,5-tetrahydrodipicolinate + H2O (R10147, EC 4.3.3.7). Catalysed by 4-hydroxy-tetrahydrodipicolinate synthase: dapA (NUH86_12300).
Step 4: (2S,4S)-4-Hydroxy-2,3,4,5-tetrahydrodipicolinate => 2,3,4,5-Tetrahydrodipicolinate. 2,3,4,5-Tetrahydrodipicolinate + NAD+ + H2O <=> (2S,4S)-4-Hydroxy-2,3,4,5-tetrahydrodipicolinate + NADH + H+ (R04198, EC 1.17.1.8). Catalysed by 4-hydroxy-tetrahydrodipicolinate reductase: dapB (NUH86_03950). Alternatively: 2,3,4,5-Tetrahydrodipicolinate + NADP+ + H2O <=> (2S,4S)-4-Hydroxy-2,3,4,5-tetrahydrodipicolinate + NADPH + H+ (R04199, EC 1.17.1.8). Catalysed by 4-hydroxy-tetrahydrodipicolinate reductase: dapB.
Step 5: 2,3,4,5-Tetrahydrodipicolinate => N-Succinyl-2-L-amino-6-oxoheptanedioate. Succinyl-CoA + 2,3,4,5-Tetrahydrodipicolinate + H2O <=> CoA + N-Succinyl-2-L-amino-6-oxoheptanedioate (R04365, EC 2.3.1.117). Catalysed by 2,3,4,5-tetrahydropyridine-2,6-dicarboxylate N-succinyltransferase: dapD (NUH86_13095).
Step 6: N-Succinyl-2-L-amino-6-oxoheptanedioate <=> N-Succinyl-LL-2,6-diaminoheptanedioate. N-Succinyl-LL-2,6-diaminoheptanedioate + 2-Oxoglutarate <=> N-Succinyl-2-L-amino-6-oxoheptanedioate + L-Glutamate (R04475, EC 2.6.1.17). Catalysed by N-succinyldiaminopimelate aminotransferase: NUH86_12710.
Step 7: N-Succinyl-LL-2,6-diaminoheptanedioate => LL-2,6-Diaminoheptanedioate. N-Succinyl-LL-2,6-diaminoheptanedioate + H2O <=> Succinate + LL-2,6-Diaminoheptanedioate (R02734, EC 3.5.1.18). Catalysed by succinyl-diaminopimelate desuccinylase: dapE (NUH86_00060).
Step 8: LL-2,6-Diaminoheptanedioate <=> meso-2,6-Diaminoheptanedioate (R02735, EC 5.1.1.7). Catalysed by diaminopimelate epimerase: dapF (NUH86_12065).
Step 9: meso-2,6-Diaminoheptanedioate => L-Lysine. Reaction R00451.

Further reactions:
  UDP-N-acetylmuramoyl-L-alanyl-gamma-D-glutamyl-meso-2,6-diaminopimelate => UDP-N-acetylmuramoyl-L-alanyl-D-glutamyl-6-carboxy-L-lysyl-D-alanyl-D-alanine. ATP + UDP-N-acetylmuramoyl-L-alanyl-gamma-D-glutamyl-meso-2,6-diaminopimelate + D-Alanyl-D-alanine <=> ADP + Orthophosphate + UDP-N-acetylmuramoyl-L-alanyl-D-glutamyl-6-carboxy-L-lysyl-D-alanyl-D-alanine (R04617, EC 6.3.2.10). Catalysed by UDP-N-acetylmuramoyl-tripeptide--D-alanyl-D-alanine ligase: NUH86_10410.

Modules complete in this genome:
  Lysine biosynthesis, succinyl-DAP pathway, aspartate => lysine (M00016)
